One subsystem of Latest workspace (chan-csu/OptForce_Bdoh), a genome-scale metabolic model of an organism or community that the file does not name: 3 reactions and 1 gene.
The model file names no subsystems; reactions are grouped by the subsystem or pathway that their identifiers have in BiGG, VMH, KEGG or MetaCyc, so a group may be only a fragment of its pathway.

- 2 H+ + PRPP + Quinolinate => Nicotinate ribonucleotide + PPi + CO2. Nicotinate-nucleotide:pyrophosphate phosphoribosyltransferase, no gene assigned.
- H+ + Nicotinate ribonucleotide + ATP => PPi + Deamido-NAD. ATP:nicotinamide-nucleotide adenylyltransferase, encoded by CLAU_2754.
- H2O + ATP + L-Glutamine + Deamido-NAD => H+ + PPi + AMP + L-Glutamate + NAD. Deamido-NAD+:L-glutamine amido-ligase (AMP-forming), no gene assigned.

Subsystem: NAD de novo biosynthesis II (from tryptophan)